EMBL GEMs Moraxella catarrhalis BBH18, a genome-scale metabolic model of Moraxella catarrhalis BBH18: subsystems with one or two reactions
The model file names no subsystems; reactions are grouped by the subsystem or pathway that their identifiers have in BiGG, VMH, KEGG or MetaCyc, so a group may be only a fragment of its pathway.

Aminosugars metabolism
- N-Acetyl-D-glucosamine 6-phosphate <-> N-Acetyl-D-glucosamine 1-phosphate in the cytosol. Phosphoacetylglucosamine mutase (EC 5.4.2.3), no gene assigned.

Carbohydrate Metabolism
- (S)-2-Acetolactate + H+ -> CO2 + R Acetoin in the cytosol. Acetolactate decarboxylase (EC 4.1.1.5), no gene assigned.

Fatty Acid Degradation
- Crotonoyl-CoA + H+ + NADH -> Butanoyl-CoA + NAD+ in the cytosol. Acyl-CoA dehydrogenase (butanoyl-CoA) (EC 1.3.99.2), encoded by WP_013107626.1.

Nucleotide Metabolism
- AMP + Inorganic triphosphate <-> ADP + Diphosphate in the cytosol. Adenylate kinase (Inorganic triphosphate) (EC 2.7.4.3), no gene assigned.
- H+ + H2O + 5-Methylcytosine <-> Ammonium + Thymine in the cytosol. 5-Methylcytosine aminohydrolase (EC 3.5.4.1), encoded by WP_013107901.1.

Nucleotides
- DAMP + DATP <-> 2 DADP in the cytosol. Adenylate kinase (d form), no gene assigned.
- ATP + H+ + Sulfate -> Adenosine 5'-phosphosulfate + Diphosphate in the cytosol. Sulfate adenylyltransferase (EC 2.7.7.4), encoded by cysD and WP_004461190.1.

Coenzymes and prosthetic groups
- 5-amino-1-(5-phospho-D-ribosyl)imidazole + H2O -> 4-Amino-5-hydroxymethyl-2-methylpyrimidine + Glycolaldehyde + 0.5 O2 + Phosphate in the cytosol. 4 amino 5 hydroxymethyl 2 methylpyrimidine synthetase, no gene assigned.

IMP Biosynthesis
- 5-amino-1-(5-phospho-D-ribosyl)imidazole + CO2 <-> 5-amino-1-(5-phospho-D-ribosyl)imidazole-4-carboxylate + H+ in the cytosol. Phosphoribosylaminoimidazole carboxylase (EC 4.1.1.21), encoded by DQN50_RS01965 and purE.

TCA cycle
- NAD+ + Dihydrolipoamide -> H+ + NADH + Lipoamide in the cytosol. Pyruvate dehydrogenase (dihydrolipoamide dehydrogenase) reversible (EC 1.8.1.4), encoded by WP_003661018.1 or WP_013108196.1.
- 2-Oxoglutarate + H+ + Lipoamide <-> CO2 + S Succinyldihydrolipoamide in the cytosol. Oxoglutarate dehydrogenase (lipoamide) (EC 1.2.4.2), encoded by WP_013107638.1.

Redox Metabolism
- Formaldehyde + H2O + NAD+ -> Formate + 2 H+ + NADH in the cytosol. Aldehyde dehydrogenase  formaldehyde  NAD (EC 1.2.1.46), encoded by WP_080513618.1.

Sulfur metabolism
- Adenosine 5'-phosphosulfate + Reduced thioredoxin -> AMP + 2 H+ + Sulfite + Oxidized thioredoxin in the cytosol. Adenosine 5'-phosphosulfate reductase; (EC 1.8.4.10), encoded by WP_004461189.1.
- 5 H+ + 3 NADPH + Sulfite -> 3 H2O + Hydrogen sulfide + 3 NADP+ in the cytosol. Sulfite reductase (NADPH2) (EC 1.8.1.2), encoded by WP_003657092.1 and WP_013108011.1.

Urea cycle/amino group metabolism
- L-Arginine + H2O -> Ornithine + Urea in the cytosol. Arginase (EC 3.5.3.1), encoded by rocF.

Pyrimidine metabolism
- CTP + H+ + H2O -> Ammonium + UTP in the cytosol. DCTP deaminase (EC 3.5.4.13), encoded by dcd.

Fatty Acid Metabolism
- H+ + NADPH + O2 + Palmitoyl-CoA (n-C16:0CoA) -> 2 H2O + Hexadecenoyl-CoA (n-C16:1CoA) + NADP+ in the cytosol. Palmitoyl CoA desaturase  n C160CoA   n C161CoA (EC 1.14.19.1), encoded by DQN50_RS02135.
- H+ + NADPH + O2 + Stearoyl-CoA (n-C18:0CoA) -> 2 H2O + NADP+ + Octadecenoyl-CoA (n-C18:1CoA) in the cytosol. Stearoyl CoA desaturase  n C180CoA   n C181CoA (EC 1.14.19.1), encoded by DQN50_RS02135.

Riboflavin metabolism
- GTP + 3 H2O -> Formate + 2 H+ + Diphosphate + 2 5 Diamino 6 hydroxy 4 5 phosphoribosylamino pyrimidine in the cytosol. GTP cyclohydrolase II, encoded by WP_003657629.1 or WP_003662261.1.
- H+ + H2O + 2 5 Diamino 6 hydroxy 4 5 phosphoribosylamino pyrimidine -> 5-Amino-6-(5'-phosphoribosylamino)uracil + Ammonium in the cytosol. Diaminohydroxyphosphoribosylaminopyrimidine deaminase, no gene assigned.

Phosphate and sulfur
- Methanesulfonate + O2 + Flavin mononucleotide reduced -> Formaldehyde + FMN + H+ + H2O + Sulfite in the cytosol. FmnRD dependent monooxygenase  methanesulfonate, no gene assigned.

Membrane bioenergetics
- FMN + H+ + NADPH -> NADP+ + Flavin mononucleotide reduced in the cytosol. FMN reductase  NADPH dependent, encoded by nfsA.

Carbohydrates and related molecules
- H2O + Formamide -> Formate + Ammonium in the cytosol. FORAMD (EC 3.5.1.49), no gene assigned.

Galactose metabolism
- H2O + Tryptophanyl-beta-D-glucuronide -> D-Glucuronate + H+ + L-Tryptophan in the cytosol. Beta-glucuronidase (tryptophanyl), no gene assigned.
- L-Tryptophan + UDP-D-glucuronate <-> UDP + Tryptophanyl-beta-D-glucuronide in the cytosol. Glucuronosyltransferase (tryptophanyl), no gene assigned.

Energy Metabolism
- 2 H2 + NADP+ + Ferredoxin (oxidized form 4:2) <-> 3 H+ + NADPH + Ferredoxin (reduced form 4:2) in the cytosol. Ferredoxin NADPH linked hydrogenase, no gene assigned.

Fructose and mannose metabolism
- GTP + H+ + D-Mannose 1-phosphate -> GDP-D-mannose + Diphosphate in the cytosol. Mannose 1 phosphate guanylyltransferase (EC 2.7.7.13), encoded by WP_003659980.1.

Polyprenyl Metabolism
- 2-C-methyl-D-erythritol 2,4-cyclodiphosphate + H+ -> 1-hydroxy-2-methyl-2-(E)-butenyl 4-diphosphate + H2O in the cytosol. 2C-methyl-D-erythritol 2,4 cyclodiphosphate dehydratase, encoded by ispG.

Inositol phosphate metabolism
- D-Glucose 6-phosphate -> 1D-myo-Inositol 1-phosphate in the cytosol. Myo Inositol 1 phosphate synthase (EC 5.5.1.4), no gene assigned.

Oxidoreduction of electron transfer metabolites
- 4.5 H+ [cytosol] + NADH [cytosol] + Ubiquinone-8 [cytosol] -> NAD+ [cytosol] + Ubiquinol-8 [cytosol] + 3.5 H+ [extracellular space]. NADH dehydrogenase (ubiquinone-8 & 3.5 protons) (EC 1.6.5.3), encoded by WP_003656527.1 and ndhC and WP_003659449.1 and WP_003659469.1 and WP_003661862.1 and nuoE and WP_013107840.1 and nuoF and WP_013107843.1 and WP_013107844.1 and WP_013107845.1 and WP_013107846.1 and nuoK.
- H+ + NADPH + Succinyl-CoA <-> CoA + NADP+ + Succinic semialdehyde in the cytosol. Succinyl-coA reductase (NADPH) (EC 1.2.1.76), encoded by WP_003669774.1.

Other
- H+ + Ammonia <-> Ammonium in the cytosol. Ammomnium proton dissociation, spontaneous (no gene).

Biomass and maintenance functions
- ATP + H2O -> ADP + H+ + Phosphate in the cytosol. Nucleoside-triphosphatase (ATP) (EC 3.6.4.9), encoded by ftsH or WP_003667359.1 or WP_013108063.1.
- ATP + H2O -> ADP + H+ + Phosphate in the cytosol. ATP maintenance requirement (EC 3.6.1.15, 3.6.1.3, 3.6.1.5), spontaneous (no gene).

Nitrite metabolism
- Nitrate + Reduced thioredoxin -> H2O + Nitrite + Oxidized thioredoxin in the cytosol. NTRARz, encoded by ahpC.

Central Metabolism
- Acetoacetate + Succinyl-CoA -> Acetoacetyl-CoA + Succinate in the cytosol. 3-oxoacid CoA-transferase (Succinyl-CoA: acetoacetate) (EC 2.8.3.5), encoded by WP_003663427.1 and WP_080513620.1.

Folate biosynthesis
- Chorismate + Ammonium -> 4-amino-4-deoxychorismate + H2O in the cytosol. PABB (EC 2.6.1.85), encoded by WP_003665823.1.

Gluconeogenesis
- H+ + Pyruvate + Lipoamide -> CO2 + S-Acetyldihydrolipoamide in the cytosol. Pyruvate dehydrogenase (lipoamide) (EC 1.2.4.1), encoded by aceE or WP_013108196.1.
- CoA + S-Acetyldihydrolipoamide <-> Acetyl-CoA + Dihydrolipoamide in the cytosol. Pyruvate dehydrogenase (dihydrolipoamide) reversible (EC 2.3.1.12), encoded by WP_003659727.1.

Respiration
- ATP + Diphosphate -> ADP + Inorganic triphosphate in the cytosol. Polyphosphate kinase, encoded by WP_003664271.1 or WP_041786717.1.
- ATP + Phosphate -> ADP + Diphosphate in the cytosol. Polyphosphate kinase, encoded by WP_003664271.1.

Vitamin B6 metabolism
- O2 + Pyridoxine -> Hydrogen peroxide + Pyridoxal in the cytosol. Pyridoxine oxidase (EC 1.4.3.5), encoded by pdxH.

Pyridoxine Metabolism
- 2 Hydrogen peroxide + Pyridoxamine -> 2 H2O + Ammonium + 0.5 O2 + Pyridoxal in the cytosol. Pyridoxal oxidase (EC 1.4.3.5), encoded by pdxH.

Glycine, serine and threonine metabolism
- L-Serine -> H+ + Pyruvate + Ammonia in the cytosol. SER AL (EC 4.3.1.19), encoded by WP_003656513.1.

Alanine, aspartate and glutamate metabolism
- Pyruvate + L-Serine <-> L-Alanine + Hydroxypyruvate in the cytosol. Serine-pyruvate aminotransferase (EC 2.6.1.51), no gene assigned.

Cofactor and Prosthetic Group Metabolism
- Hydrogen peroxide + Reduced thioredoxin -> 2 H2O + Oxidized thioredoxin in the cytosol. Hydrogen peroxide reductase (thioredoxin) (EC 1.11.1.16), encoded by trxA and DQN50_RS05130.

Thiamine metabolism
- H2O + Thiamin -> 4-Amino-5-hydroxymethyl-2-methylpyrimidine + 4-Methyl-5-(2-hydroxyethyl)-thiazole + H+ in the cytosol. Thiaminase (EC 3.5.99.2), no gene assigned.

Tryptophan metabolism
- 2-Oxoglutarate + L-Tryptophan <-> L-Glutamate + Indolepyruvate in the cytosol. Tryptophan transaminase (EC 2.6.1.27), encoded by DQN50_RS06215 or DQN50_RS08510.

Aromatic Compounds Degradation, Toluene Pathway
- H+ + NADH + O2 + Toluene -> H2O + NAD+ + Benzyl alcohol in the cytosol. Toluene monooxygenase  pWW0 (EC 1.14.13, 1.14.13.), no gene assigned.